One subsystem of Path2Models BMID000000140459, a genome-scale metabolic model of Bifidobacterium longum (strain NCC 2705): 3 reactions and 1 gene.
The model assigns no subsystems; reactions are grouped by the KEGG pathway of their KEGG reaction, so a group may be only a fragment of its pathway. Arrows are two-way because the pipeline did not curate directions.

1. ATP:FMN adenylyltransferase, EC 2.7.7.2
   H(+) + ATP + flavin mononucleotide <-> diphosphate(3-) + FAD  (intracellular)
   Genes: BL1619

2. ATP:riboflavin 5'-phosphotransferase, EC 2.7.1.26
   H(+) + flavin mononucleotide + ADP <-> riboflavin + ATP  (intracellular)
   Genes: BL1619

3. CTP:riboflavin 5'-phosphotransferase, EC 2.7.1.161
   H(+) + CDP + flavin mononucleotide <-> riboflavin + CTP(3-)  (intracellular)
   Genes: BL1619

Subsystem: Riboflavin metabolism